One subsystem of CC (cumbof/muODE), a genome-scale metabolic model of an organism or community that the file does not name: 4 reactions and 1 gene.

- H2O + alpha-Ribazole 5'-phosphate -> Phosphate + alpha-Ribazole in the cytosol. alpha-ribazole 5-phosphate phosphatase (EC 3.1.3.73), no gene assigned.
- alpha-Ribazole + Adenosylcobinamide-GDP <-> H+ + GMP + Calomide in the cytosol. Adenosylcobalamin 5'-phosphate synthase (EC 2.7.8.26), encoded by CP102277_1_936.
- Adenosylcobinamide-GDP + N1-(5-Phospho-alpha-D-ribosyl)-5-hydroxybenzimidazole -> H+ + GMP + Coalpha-[alpha-(5-hydroxybenzimidazolyl)]-Cobeta-adenosylcobamide 5'-phosphate in the cytosol. adenosylcobinamide-GDP ribazoletransferase (EC 2.7.8.26), encoded by CP102277_1_936.
- H2O + Coalpha-[alpha-(5-hydroxybenzimidazolyl)]-Cobeta-adenosylcobamide 5'-phosphate -> Phosphate + Coalpha-[alpha-(5-hydroxybenzimidazolyl)]-Cobeta-adenosylcobamide in the cytosol. adenosylcobalamin/?-ribazole phosphatase (EC 3.1.3.73), no gene assigned.

Subsystem: phenyl adenosylcobamide biosynthesis from adenosylcobinamide-GDP